Lactobacillus casei strain 844_LCAS (Tjmoutinho/Lactobacillus): genome-scale metabolic model of Lacticaseibacillus casei
File 1582.34.xml in the GitHub repository Tjmoutinho/Lactobacillus.

The model has 1099 reactions, 1149 metabolites and 587 genes. Metabolites by compartment: cytosol 1044, extracellular 105.
The model file names no subsystems; reactions are grouped by the subsystem or pathway that their identifiers have in BiGG, VMH, KEGG or MetaCyc, so a group may be only a fragment of its pathway.

Subsystems (reactions, genes):
- Reactions with no subsystem: 292, 213
- Transport: 112, 105
- Exchange and demand reactions: 106, 0
- Purine metabolism: 52, 39
- Pyrimidine metabolism: 45, 37
- Glycolysis / Gluconeogenesis: 22, 30
- Glycine, serine and threonine metabolism: 22, 24
- Pentose phosphate pathway: 17, 19
- Galactose metabolism: 16, 21
- Histidine metabolism: 15, 17
- Porphyrin and chlorophyll metabolism: 14, 3
- Valine, leucine and isoleucine degradation: 13, 5
- Alanine, aspartate and glutamate metabolism: 13, 13
- Amino sugar and nucleotide sugar metabolism: 13, 13
- Arginine and proline metabolism: 12, 9
- Fatty acid biosynthesis: 12, 5
- Starch and sucrose metabolism: 11, 13
- Pantothenate and CoA biosynthesis: 11, 7
- One carbon pool by folate: 11, 7
- Pyruvate metabolism: 11, 21
- Glycerophospholipid metabolism: 10, 9
- Nicotinate and nicotinamide metabolism: 10, 9
- Cysteine and methionine metabolism: 9, 13
- Propanoate metabolism: 9, 12
- Pentose and glucuronate interconversions: 9, 12
- Terpenoid backbone biosynthesis: 9, 10
- Ubiquinone and other terpenoid-quinone biosynthesis: 9, 7
- Lysine biosynthesis: 8, 6
- Peptidoglycan biosynthesis: 7, 5
- Thiamine metabolism: 7, 8
- Phenylalanine, tyrosine and tryptophan biosynthesis: 7, 10
- Naphthalene degradation: 7, 3
- Primary bile acid biosynthesis: 6, 3
- Vitamin B6 metabolism: 6, 4
- Fatty acid elongation: 6, 1
- Anthocyanin biosynthesis: 6, 1
- Fructose and mannose metabolism: 6, 8
- Glyoxylate and dicarboxylate metabolism: 6, 6
- Glutathione metabolism: 5, 5
- Methane metabolism: 4, 6
- Glycerolipid metabolism: 4, 8
- Streptomycin biosynthesis: 4, 5
- Atrazine degradation: 4, 2
- Retinol metabolism: 4, 3
- Folate biosynthesis: 4, 2
- Citrate cycle (TCA cycle): 3, 2
- beta-Alanine metabolism: 3, 3
- Taurine and hypotaurine metabolism: 3, 4
- Inositol phosphate metabolism: 3, 3
- Geraniol degradation: 3, 1
- Riboflavin metabolism: 3, 2
- Carbon fixation in photosynthetic organisms: 3, 3
- Chloroalkane and chloroalkene degradation: 3, 3
- Drug metabolism - cytochrome P450: 3, 2
- Butanoate metabolism: 3, 3
- Tryptophan metabolism: 3, 2
- D-Glutamine and D-glutamate metabolism: 3, 3
- Limonene and pinene degradation: 2, 1
- glycerol-3-phosphate to cytochrome bo oxidase electron transfer: 2, 2
- Ascorbate and aldarate metabolism: 2, 3
- Phenylalanine metabolism: 2, 5
- Fatty Acid Degradation: 2, 3
- Steroid biosynthesis: 2, 1
- Sphingolipid metabolism: 2, 2
- Arachidonic acid metabolism: 2, 1
- Ether lipid metabolism: 2, 1
- Polycyclic aromatic hydrocarbon degradation: 2, 1
- Lysine degradation: 2, 1
- D-Alanine metabolism: 2, 2
- Carotenoid biosynthesis: 2, 2
- Benzoate degradation: 2, 2
- long-chain fatty acid activation: 2, 1
- Drug metabolism - other enzymes: 2, 2
- Tyrosine metabolism: 2, 4
- superpathway of chorismate metabolism: 2, 0
- glycine betaine biosynthesis IV (from glycine): 2, 0
- S-adenosyl-L-methionine cycle I: 1, 1
- superpathway of purines degradation in plants: 1, 1
- (aminomethyl)phosphonate degradation: 1, 2
- Phosphonate and phosphinate metabolism: 1, 1
- pyruvate fermentation to opines: 1, 1
- fructan biosynthesis: 1, 2
- glycerol degradation I: 1, 3
- citrate lyase activation: 1, 1
- Clavulanic acid biosynthesis: 1, 1
- Synthesis and degradation of ketone bodies: 1, 1
- Lipoic acid metabolism: 1, 1
- succinoglycan biosynthesis: 1, 2
- Selenocompound metabolism: 1, 2
- superoxide radicals degradation: 1, 1
- Flavone and flavonol biosynthesis: 1, 1
- rubber biosynthesis: 1, 1
- Nitrogen metabolism: 1, 1
- sophoraflavanone G biosynthesis: 1, 1
- glycerol degradation V: 1, 3
- heterolactic fermentation: 1, 2
- ATP biosynthesis: 1, 5
- Lipopolysaccharide biosynthesis: 1, 1
- superpathway of methylglyoxal degradation: 1, 3
- dibenzothiophene desulfurization: 1, 1
- Cyanoamino acid metabolism: 1, 1
- ophiobolin F biosynthesis: 1, 3
- Metabolism of xenobiotics by cytochrome P450: 1, 2
- Glycosphingolipid biosynthesis - ganglio series: 1, 1
- vicianin bioactivation: 1, 1
- L-lysine biosynthesis V: 1, 1
- superpathway of cytosolic glycolysis (plants), pyruvate dehydrogenase and TCA cycle: 1, 1
- C5-Branched dibasic acid metabolism: 1, 1
- sedoheptulose bisphosphate bypass: 1, 2
- Polyketide sugar unit biosynthesis: 1, 1
- pentose phosphate pathway (oxidative branch) I: 1, 1
- 2'-deoxymugineic acid phytosiderophore biosynthesis: 1, 1
- superpathway of pentose and pentitol degradation: 1, 1
- poly(ribitol phosphate) wall teichoic acid biosynthesis I (B. subtilis): 1, 0
- enterobacterial common antigen biosynthesis: 1, 0

Biomass reaction GramPositiveBiomass auto biomass: 41.2914 ATP + 0.00793966 NAD + 0.00793966 NADP + 0.00793966 CoA + 0.00793966 FAD + 0.00793966 Pyridoxal phosphate + 0.00793966 S-Adenosyl-L-methionine + 0.261005 L-Glutamate + 0.00793966 Heme + 0.00793966 Mn2+ + 0.409331 Glycine + 0.00793966 Zn2+ + 0.267561 L-Alanine + 0.0424026 GTP + 0.323695 L-Lysine + 0.148326 L-Aspartate + 0.00793966 GSH + 0.00793966 Sulfate + 0.193398 L-Arginine + 0.0261242 CTP + 0.261005 L-Glutamine + 0.216753 L-Serine + 0.00793966 TPP + 0.00793966 Cu2+ + 0.113498 L-Methionine + 0.0282247 UTP + 0.00793966 Ca2+ + 0.0544956 L-Tryptophan + 0.176189 L-Phenylalanine + 41.257 H+ + 0.11104 L-Tyrosine + 0.056954 L-Cysteine + 0.00793966 Tetrahydrofolate + 0.00793966 Cl- + 0.34746 L-Leucine + 0.0143993 dATP + 0.00793966 Putrescine + 0.0819482 L-Histidine + 0.161028 L-Proline + 0.148326 L-Asparagine + 0.00793966 Co2+ + 0.307716 L-Valine + 0.186842 L-Threonine + 0.00793966 Calomide + 0.00793966 10-Formyltetrahydrofolate + 0.00793966 K+ + 0.00793966 Riboflavin + 0.0124751 dGTP + 0.00793966 Mg + 0.00793966 Spermidine + 0.270429 L-Isoleucine + 0.00793966 5-Methyltetrahydrofolate + 0.0124751 dCTP + 0.0143993 TTP + 0.00793966 Siroheme + 0.00180606 Bactoprenyl diphosphate + 0.00793966 Fe2+ + 0.00793966 fe3 + 0.00180606 tcam + 0.00793966 ACP + 0.00793966 2-Demethylmenaquinone 8 + 0.00793966 Menaquinone 8 + 0.00858713 phosphatidylethanolamine dioctadecanoyl + 0.00858713 Phosphatidylglycerol dioctadecanoyl + 0.00793966 Ubiquinone-8 + 0.00180606 Peptidoglycan polymer (n subunits) + 0.00180606 glycerol teichoic acid (n=45), linked, unsubstituted + 0.00180606 glycerol teichoic acid (n=45), linked, D-ala substituted + 0.00180606 glycerol teichoic acid (n=45), linked, glucose substituted + 0.00858713 Diisoheptadecanoylphosphatidylethanolamine + 0.00858713 Dianteisoheptadecanoylphosphatidylethanolamine + 0.00858713 Diisoheptadecanoylphosphatidylglycerol + 0.00858713 Dianteisoheptadecanoylphosphatidylglycerol + 0.00180606 Stearoyllipoteichoic acid (n=24), linked, unsubstituted + 0.00180606 Isoheptadecanoyllipoteichoic acid (n=24), linked, unsubstituted + 0.00180606 Anteisoheptadecanoyllipoteichoic acid (n=24), linked, unsubstituted + 0.00180606 Stearoyllipoteichoic acid (n=24), linked, glucose substituted + 0.00180606 Isoheptadecanoyllipoteichoic acid (n=24), linked, glucose substituted + 0.00180606 Anteisoheptadecanoyllipoteichoic acid (n=24), linked, glucose substituted + 0.00180606 Stearoyllipoteichoic acid (n=24), linked, N-acetyl-D-glucosamine + 0.00180606 Isoheptadecanoyllipoteichoic acid (n=24), linked, N-acetyl-D-glucosamine + 0.00180606 Anteisoheptadecanoyllipoteichoic acid (n=24), linked, N-acetyl-D-glucosamine + 0.00180606 Stearoyllipoteichoic acid (n=24), linked, D-alanine substituted + 0.00180606 Isoheptadecanoyllipoteichoic acid (n=24), linked, D-alanine substituted + 0.00180606 Anteisoheptadecanoyllipoteichoic acid (n=24), linked, D-alanine substituted + 0.00858713 Stearoylcardiolipin (B. subtilis) + 0.00858713 Isoheptadecanoylcardiolipin (B. subtilis) + 0.00858713 Anteisoheptadecanoylcardiolipin (B. subtilis) + Protein biosynthesis + DNA replication + RNA transcription => 45.354 H2O + 41.257 ADP + 41.2491 Phosphate + 0.184895 PPi + 0.00793966 Dimethylbenzimidazole + 0.00793966 Cobinamide + Biomass + 0.00793966 apo-ACP + 0.00722423 Peptidoglycan polymer (n-1 subunits)